One subsystem of Lactobacillus ozensis DSM 23829 = JCM 17196 (Tjmoutinho/Lactobacillus), a genome-scale metabolic model of Apilactobacillus ozensis DSM 23829 = JCM 17196: 4 reactions and 5 genes.
The model file names no subsystems; reactions are grouped by the subsystem or pathway that their identifiers have in BiGG, VMH, KEGG or MetaCyc, so a group may be only a fragment of its pathway.

1. D-xylose aldose-ketose-isomerase, EC 5.3.1.5
   Xylose <-> D-Lyxulose  (cytosol)
   Genes: 1423781_._3_._peg_._2397

2. UTP:alpha-D-glucose-1-phosphate uridylyltransferase, EC 2.7.7.9
   UTP + Glucose-1-phosphate <-> PPi + UDP-glucose  (cytosol)
   Genes: 1423781_._3_._peg_._1299

3. L-Arabitol:NADP+ 1-oxidoreductase, EC 1.1.1.21
   NADP + L-Lyxitol <-> NADPH + H+ + L-Arabinose  (cytosol)
   Genes: 1423781_._3_._peg_._851

4. L-xylulose 1-phosphate glycolaldehyde-lyase (glycerone-phosphate-forming), EC 4.1.2.19
   L-Xylulose 1-phosphate <-> Glycerone-phosphate + Glycolaldehyde  (cytosol)
   Genes: 1423781_._3_._peg_._829 or 1423781_._3_._peg_._830

Subsystem: Pentose and glucuronate interconversions